# Nitrogen cycle - Serratia sp. HRI
KEGG pathway serh01310
Organism: Serratia sp. HRI (Prokaryotes > Bacteria > Enterobacteria > Serratia)
Genes are placed on KEGG's reference pathway by orthology. The organism may not use every step.
Only part of this genome's gene assignments is listed here.
Class: Pathway map

This map is essentially the same as map00910 Nitrogen metabolism, but an emphasis here is how chemical compounds are transformed as a biogeochemical cycle and how different microorganisms are involved in specific transformation processes represented by KEGG module M numbers. They include: nitrogen fixation of converting atmospheric nitrogen to ammonia by diazotrophs, such as Rhizobium and Klebsiella, nitrification or oxidation of ammonia to nitrite and nitrate by denitrifying bacteria, such as Nitrosospira, denitrification or reduction of nitrate ultimately to molecular nitrogen by denitrifying bacteria, such as Pseudomonas, dissimilatory nitrate reduction from nitrate to ammonia by many bacteria including Enterobacteria, and annamox or anaerobic ammonium oxidation for conversion of nitrite and ammonium ion directly to molecular nitrogen by certain Planctomycetota. In the nitrogen cycle, eukaryotes are involved only in the energy-consuming assimilatory nitrate reduction. More details of organism groups responsible for each transformation step can be viewed from Taxonomy mapping.

## Dissimilatory nitrate reduction, nitrate => ammonia (module M00530, complete in this genome)
(1) Nitrate => Nitrite. Nitrite + Acceptor + H2O <=> Nitrate + Reduced acceptor (R00798, EC 1.7.99.-). Catalysed by nitrate reductase / nitrite oxidoreductase, alpha subunit: GF111_23815; nitrate reductase / nitrite oxidoreductase, beta subunit: narH (GF111_23820); nitrate reductase gamma subunit: narI (GF111_23830). Alternatively: Nitrate + Hydroquinone <=> Nitrite + Quinone + H2O (R09497, EC 1.7.5.1). Catalysed by nitrate reductase / nitrite oxidoreductase, alpha subunit: GF111_23815; nitrate reductase / nitrite oxidoreductase, beta subunit: narH; nitrate reductase gamma subunit: narI.
(2) Nitrite => Ammonia. Ammonia + 3 NAD+ + 2 H2O <=> Nitrite + 3 NADH + 3 H+ (R00787, EC 1.7.1.15). Catalysed by nitrite reductase (NADH) large subunit: nirB (GF111_14515); nitrite reductase (NADH) small subunit: nirD (GF111_14510).

## Modules complete in this genome
  Dissimilatory nitrate reduction, nitrate => ammonia (M00530)
